AGORA 1.03 Enterococcus faecalis TX1322, a genome-scale metabolic model of Enterococcus faecalis TX1322: subsystems with one or two reactions

- 2-Hydroxymuconate ⇌ 4-Oxalocrotonate in the cytosol. 4-oxalocrotonate tautomerase, encoded by 525278.3.peg.31.
- cis,cis-Muconate + H+ ⇌ mucolactone in the cytosol. muconate cycloisomerase (EC 5.5.1.1), encoded by 525278.3.peg.587 and 525278.3.peg.588.
Subsystem: Benzoate degradation

- 4-nitrophenyl phosphate(2-) + H2O → H+ + phosphate + 4-Hydroxynitrobenzene, p-Nitrophenol in the cytosol. 4-Nitrophenyl phosphate phosphohydrolase, encoded by 525278.3.peg.1647.
Subsystem: Aminobenzoate degradation

- D-arabino-6-Phospho-hex-3-ulose ⇌ D-Fructose 6-phosphate in the cytosol. 6-phospho-3-hexuloisomerase, encoded by (525278.3.peg.1091 and 525278.3.peg.1097) or 525278.3.peg.1104.
Subsystem: Methane metabolism

- L-allysine → H2O + H+ + 1-piperideine-6-carboxylate in the cytosol. 2-Aminoadipate 6-semialdehyde (EC 1.2.1.31, 1.4.1.18), no gene assigned.
Subsystem: Tropane, piperidine and pyridine alkaloid biosynthesis

- 2 Acetyl-CoA ⇌ Acetoacetyl-CoA + CoA in the cytosol. Acetyl Coenzyme A C-Acetyltransferase (EC 2.3.1.9), encoded by 525278.3.peg.664 or 525278.3.peg.664.
Subsystem: Tryptophan metabolism

- L-ascorbate-6-phosphate + H2O → 3-keto-L-gulonate-6-phosphate + H+ in the cytosol. L-ascorbate 6-phosphate lactonase (EC 3.1.1, 3.1.1.-), encoded by 525278.3.peg.934.
Subsystem: Ascorbate and aldarate metabolism

- L-aspartate(1-) + H+ → beta-alanine + CO2 in the cytosol. Aspartate 1-Decarboxylase (EC 4.1.1.11, 4.1.1.15), encoded by 525278.3.peg.273.
Subsystem: beta-Alanine metabolism

- Biotinyl-5-AMP + Diphosphate → ATP + Biotin + H+ in the cytosol. biotin-[acetyl-CoA-carboxylase] ligase, irreversible, encoded by 525278.3.peg.2037.
- Holocarboxylase (biotin covalent bound to Lys residue of apoC) + ATP + Bicarbonate → ADP + Carboxybiotin-carboxyl-carrier protein + H+ + phosphate in the cytosol. biotin-carboxyl-carrier-protein:carbon-dioxide ligase (ADP-forming), encoded by 525278.3.peg.12 and 525278.3.peg.14 and 525278.3.peg.2037.
Subsystem: Biotin metabolism

- Carbamate + 2 H+ ⇌ CO2 + Ammonium in the cytosol. carbamate hydro-lyase, no gene assigned.
Subsystem: Nitrogen metabolism

- Coproporphyrinogen III + 2 H+ + O2 → 2 CO2 + 2 H2O + Protoporphyrinogen IX in the cytosol. Coproporphyrinogen Oxidase (O2 Required) (EC 1.3.3.3), encoded by 525278.3.peg.762.
- Fe2+ + Protoporphyrin → 2 H+ + Protoheme in the cytosol. Ferrochelatase, Cytosol, encoded by 525278.3.peg.153.
Subsystem: Heme synthesis

- dTTP + D-Glucose 1-phosphate + H+ → dTDP-glucose(2-) + Diphosphate in the cytosol. Glucose-1-Phosphate Thymidylyltransferase (EC 2.7.7.24), encoded by 525278.3.peg.1392.
- dTDP-glucose(2-) → dTDP-4-dehydro-6-deoxy-alpha-D-glucose(2-) + H2O in the cytosol. DTDPglucose 4, 6-Dehydratase (EC 4.2.1.46), encoded by 525278.3.peg.1394 or 525278.3.peg.38.
Subsystem: Nucleotide sugar metabolism

- ATP + L-glutamate(1-) + tRNA (Glu) → AMP + L-Glutamyl-tRNA(Glu) + Diphosphate in the cytosol. Glutamyl-tRNA synthetase (EC 6.1.1, 6.1.1.17, 6.1.1.24), encoded by 525278.3.peg.2638.
Subsystem: tRNA Charging

- GTP + H2O → 7,8-dihydroneopterin 3-triphosphate(4-) + Formate + H+ in the cytosol. GTP Cyclohydrolase I (EC 3.5.4.16), encoded by 525278.3.peg.2020.
Subsystem: Tetrahydrobiopterin metabolism

- CO2 + H2O ⇌ H+ + Bicarbonate in the cytosol. Carboxylic Acid Dissociation, no gene assigned.
Subsystem: Miscellaneous

- H2O + Isochorismate → 2,3-Dihydro-2,3-dihydroxybenzoate + pyruvate in the cytosol. isochorismatase (EC 3.3.2.1), encoded by 525278.3.peg.1908 or 525278.3.peg.2171.
Subsystem: Biosynthesis of siderophore group nonribosomal peptides

- H+ + Oxaloacetate → CO2 + pyruvate in the cytosol. Oxaloacetate Decarboxylase (EC 1.1.1.38, 1.1.1.40, 4.1.1.3), encoded by (525278.3.peg.2686 and 525278.3.peg.2687) or (525278.3.peg.2694 and 525278.3.peg.2695).
- ATP + D-glycerate → 3-Phospho-D-glycerate + ADP + H+ in the cytosol. ATP:(R)-Glycerate 3-Phosphotransferase Ec:2.7.1.31, encoded by 525278.3.peg.1107.
Subsystem: Unassigned

- 2-Oxobutanoate + CoA → Formate + Propanoyl-CoA in the cytosol. 2-Oxobutanoate formate lyase (EC 2.3.1, 2.3.1.54), encoded by 525278.3.peg.489.
- phosphate + Propanoyl-CoA → CoA + Propanoyl phosphate in the cytosol. Phosphate acetyltransferase (EC 2.3.1.222, 2.3.1.8), encoded by 525278.3.peg.1794.
Subsystem: Propanoate metabolism

- H2O + Diphosphate → H+ + 2 phosphate in the cytosol. Inorganic Diphosphatase (EC 3.6.1.1), encoded by 525278.3.peg.491.
Subsystem: Oxidative phosphorylation

- NAD+ + Prephenate → 3-(4-hydroxyphenyl)pyruvate + CO2 + NADH in the cytosol. prephenate dehydrogenase (EC 1.3.1.12), encoded by 525278.3.peg.534.
- NADP+ + Prephenate → 3-(4-hydroxyphenyl)pyruvate + CO2 + NADPH in the cytosol. PrephenateNADP+ oxidoreductase(decarboxylating) (EC 1.3.1.13), encoded by 525278.3.peg.534.
Subsystem: Tyrosine metabolism

- ATP + Lipoate ⇌ lipoyl-AMP(1-) + Diphosphate in the cytosol. RE1944 (EC 2.7.7.63, 6.3.1.20), encoded by 525278.3.peg.1487 or 525278.3.peg.748 or 525278.3.peg.915.
Subsystem: Lipoate metabolism

- 5-Hydroxyisourate + H2O ⇌ (R)-Allantoin + CO2 in the cytosol. RE3351C, no gene assigned.
- H2O + Peptide-L-methionine + Oxidized thioredoxin ⇌ Peptide-L-methionine (R)-S-oxide + Reduced thioredoxin in the cytosol. Peptide-methionine thioredoxin-disulfide S-oxidoreductase, encoded by 525278.3.peg.2103.
Subsystem: Others

- ATP + H2O + Selenide → AMP + phosphate + Selenophosphate in the cytosol. Selenophosphate Synthase (EC 2.7.9.3), encoded by 525278.3.peg.1175.
Subsystem: Selenoamino acid metabolism

- dTDP-4-dehydro-6-deoxy-L-mannose(2-) + H+ + NADPH ⇌ dTDP-L-rhamnose + NADP+ in the cytosol. dTDP-4-dehydrorhamnose reductase, reversible, encoded by 525278.3.peg.1395.
Subsystem: Lipopolysaccharide biosynthesis

- H+ + NADPH + Oxidized thioredoxin ⇌ NADP+ + Reduced thioredoxin in the cytosol. Thioredoxin reductase (EC 1.8.1.9), encoded by 525278.3.peg.2254 or 525278.3.peg.690.
Subsystem: Sulfur metabolism